One carbon pool by folate in Yarrowia lipolytica
Subsystem of v4.1.2 (Halion1/dFBA-Y.lipo), a genome-scale metabolic model of Yarrowia lipolytica. It holds 29 reactions and 17 genes.

- 5-formyltetrahydrofolic acid + ATP -> 5,10-methenyl-THF + ADP + phosphate in the cytoplasm. 5-formethyltetrahydrofolate cyclo-ligase (EC 6.3.3.2), encoded by YALI0D01309g. Reaction included due to orthology with S. cerevisiae gene, added by getModelFromHomology
- 5,10-methenyl-THF + H2O <-> 10-formyl-THF + H+ in the cytoplasm. methenyltetrahydrofolate cyclohydrolase (EC 1.5.1.5, 3.5.4.9, 6.3.4.3), encoded by YALI0E01056g or YALI0F30745g. Reaction included due to bidirectional BLAST with S. cerevisiae gene, added by getModelFromHomology
- ATP + formate + THF <-> 10-formyl-THF + ADP + phosphate in the cytoplasm. formate-tetrahydrofolate ligase (EC 1.5.1.5, 3.5.4.9, 6.3.4.3), encoded by YALI0E01056g or YALI0F30745g. PMID 10871621, 1916088, 8852837. Reaction included due to bidirectional BLAST with S. cerevisiae gene, added by getModelFromHomology
- 10-formyl-THF + 5-phospho-ribosyl-glycineamide -> 5'-phosphoribosyl-N-formylglycineamide + H+ + THF in the cytoplasm. glycinamide ribotide transformylase (EC 2.1.2.2), encoded by YALI0D03069g. Reaction included due to orthology and bidirectional BLAST with S. cerevisiae gene, added by getModelFromHomology
- L-serine + THF <-> 5,10-methylenetetrahydrofolate + H2O + L-glycine in the cytoplasm. glycine hydroxymethyltransferase (EC 2.1.2.1), encoded by YALI0D22484g or YALI0E16346g. PMID 8852837.
- 5,10-methylenetetrahydrofolate + 2 H+ + NADPH -> 5-methyltetrahydrofolate + NADP(+) in the cytoplasm. 5,10-methylenetetrahydrofolate reductase (NADPH) (EC 1.5.1.20), encoded by YALI0B00572g or YALI0B14465g. PMID 21623372. Reaction included due to orthology and bidirectional BLAST with S. cerevisiae gene, added by getModelFromHomology
- 5,10-methylenetetrahydrofolate + NADP(+) <-> 5,10-methenyl-THF + NADPH in the cytoplasm. methylenetetrahydrofolate dehydrogenase (NADP) (EC 1.5.1.5, 3.5.4.9, 6.3.4.3), encoded by YALI0E01056g or YALI0F30745g. Reaction included due to bidirectional BLAST with S. cerevisiae gene, added by getModelFromHomology
- 5,10-methenyl-THF + 5-phospho-ribosyl-glycineamide + H2O -> 5'-phosphoribosyl-N-formylglycineamide + 2 H+ + THF in the cytoplasm. empty (EC 2.1.2.2), encoded by YALI0D03069g. Reaction curated by previous model reconstruction (iNL895, iYL619_PCP, etc.)
- 10-formyl-THF + AICAR <-> phosphoribosyl-formamido-carboxamide + THF in the cytoplasm. phosphoribosylaminoimidazolecarboxamide formyltransferase (EC 2.1.2.3, 3.5.4.10), encoded by YALI0D24409g. Reaction included due to orthology and bidirectional BLAST with S. cerevisiae gene, added by getModelFromHomology
- phosphoribosyl-formamido-carboxamide <-> H2O + IMP in the cytoplasm. inosine monophosphate cyclohydrolase (EC 2.1.2.3, 3.5.4.10), encoded by YALI0D24409g. Reaction included due to orthology and bidirectional BLAST with S. cerevisiae gene, added by getModelFromHomology
- dihydrofolic acid + NADP(+) -> H+ + NADPH + THF in the cytoplasm. dihydrofolate:NADP+ oxidoreductase (EC 1.5.1.3), encoded by YALI0C12771g. Reaction included from KEGG
- 5,10-methylenetetrahydrofolate + NAD -> 5,10-methenyl-THF + NADH in the cytoplasm. methylenetetrahydrofolate dehydrogenase (NAD) (EC 1.5.1.15), encoded by YALI0B12078g. Reaction included due to orthology and bidirectional BLAST with S. cerevisiae gene, added by getModelFromHomology
- 5,10-methylenetetrahydrofolate + dUMP -> dihydrofolic acid + dTMP in the cytoplasm. thymidylate synthase (EC 2.1.1.45), encoded by YALI0C10901g. Reaction included due to orthology and bidirectional BLAST with S. cerevisiae gene, added by getModelFromHomology
- dihydrofolic acid + H+ + NADPH -> NADP(+) + THF in the cytoplasm. dihydrofolate reductase (EC 1.5.1.3), encoded by YALI0C12771g. Reaction included due to orthology with S. cerevisiae gene, added by getModelFromHomology
- dihydrofolic acid + H+ + NADPH -> NADP(+) + THF in the mitochondrion. dihydrofolate reductase (EC 1.5.1.3), encoded by YALI0C12771g. Reaction included due to orthology with S. cerevisiae gene, added by getModelFromHomology
- 5,10-methylenetetrahydrofolate + NADP(+) <-> 5,10-methenyl-THF + NADPH in the mitochondrion. methylenetetrahydrofolate dehydrogenase (NADP) (EC 1.5.1.5, 3.5.4.9, 6.3.4.3), encoded by YALI0E01056g or YALI0F30745g. PMID 10871621, 1916088, 8852837. Reaction included due to bidirectional BLAST with S. cerevisiae gene, added by getModelFromHomology
- 5,10-methenyl-THF + H2O <-> 10-formyl-THF + H+ in the mitochondrion. methenyltetrahydrifikate cyclohydrolase (EC 1.5.1.5, 3.5.4.9, 6.3.4.3), encoded by YALI0E01056g or YALI0F30745g. Reaction included due to bidirectional BLAST with S. cerevisiae gene, added by getModelFromHomology
- ATP + THF + formate <-> 10-formyl-THF + ADP + phosphate in the mitochondrion. formate-tetrahydrofolate ligase (EC 1.5.1.5, 3.5.4.9, 6.3.4.3), encoded by YALI0E01056g or YALI0F30745g. PMID 10871621, 1916088, 8852837. Reaction included due to bidirectional BLAST with S. cerevisiae gene, added by getModelFromHomology
- 10-formyl-THF + Met-tRNA(Met) -> fMet-tRNA(fMet) + H+ + THF in the mitochondrion. methionyl-tRNA formyltransferase (EC 2.1.2.9), encoded by YALI0F06820g. Reaction included due to orthology with S. cerevisiae gene, added by getModelFromHomology
- L-glycine + NAD + THF -> 5,10-methylenetetrahydrofolate + ammonium + carbon dioxide + NADH in the mitochondrion. glycine cleavage system (EC 1.4.4.2, 1.8.1.4, 2.1.2.10), encoded by YALI0E00242g and YALI0F02849g and YALI0D20768g and YALI0A09856g. Reaction included due to orthology and bidirectional BLAST with S. cerevisiae gene, added by getModelFromHomology, manual curated grRules
- L-serine + THF <-> 5,10-methylenetetrahydrofolate + H2O + L-glycine in the mitochondrion. glycine hydroxymethyltransferase (EC 2.1.2.1), encoded by YALI0D22484g or YALI0E16346g. PMID 22672422, 8852837.
- H+ + L-glycine + lipoamide -> carbon dioxide + S(8)-aminomethyldihydrolipoamide in the mitochondrion. glycine-cleavage complex (lipoamide) (EC 1.4.4.2, 1.8.1.4, 2.1.2.10), encoded by YALI0E00242g and YALI0F02849g and YALI0D20768g and YALI0A09856g. Reaction included due to orthology and bidirectional BLAST with S. cerevisiae gene, added by getModelFromHomology, manual curated grRules
- S(8)-aminomethyldihydrolipoamide + THF -> 5,10-methylenetetrahydrofolate + ammonium + dihydrolipoamide in the mitochondrion. glycine-cleavage system (lipoamide) (EC 1.4.4.2, 1.8.1.4, 2.1.2.10), encoded by YALI0E00242g and YALI0F02849g and YALI0D20768g and YALI0A09856g. Reaction included due to orthology and bidirectional BLAST with S. cerevisiae gene, added by getModelFromHomology, manual curated grRules
- dihydrolipoamide + NAD -> H+ + lipoamide + NADH in the mitochondrion. glycine-cleavage complex (lipoamide) (EC 1.2.4.2, 1.4.4.2, 1.8.1.4, 2.1.2.10, 2.3.1.61), encoded by YALI0E00242g and YALI0F02849g and YALI0D20768g and YALI0A09856g. Reaction included due to orthology and bidirectional BLAST with S. cerevisiae gene, added by getModelFromHomology, manual curated grRules
- H+ + L-glycine + lipoylprotein -> carbon dioxide + S(8)-aminomethyldihydrolipoylprotein in the mitochondrion. glycine-cleavage complex (lipoylprotein) (EC 1.4.4.2, 1.8.1.4, 2.1.2.10), encoded by YALI0E00242g and YALI0F02849g and YALI0D20768g and YALI0A09856g. Reaction included due to orthology and bidirectional BLAST with S. cerevisiae gene, added by getModelFromHomology, manual curated grRules
- S(8)-aminomethyldihydrolipoylprotein + THF -> 5,10-methylenetetrahydrofolate + ammonium + dihydrolipoylprotein in the mitochondrion. glycine-cleavage complex (lipoylprotein) (EC 1.4.4.2, 1.8.1.4, 2.1.2.10), encoded by YALI0E00242g and YALI0F02849g and YALI0D20768g and YALI0A09856g. Reaction included due to orthology and bidirectional BLAST with S. cerevisiae gene, added by getModelFromHomology, manual curated grRules
- dihydrolipoylprotein + NAD -> H+ + lipoylprotein + NADH in the mitochondrion. glycine-cleavage complex (lipoylprotein) (EC 1.4.4.2, 1.8.1.4, 2.1.2.10), encoded by YALI0E00242g and YALI0F02849g and YALI0D20768g and YALI0A09856g. Reaction included due to orthology and bidirectional BLAST with S. cerevisiae gene, added by getModelFromHomology, manual curated grRules
- 5,10-methenyl-THF + H2O -> 5-formyltetrahydrofolic acid + H+ in the mitochondrion. tetrahydrofolate aminomethyltransferase (EC 1.4.4.2, 1.8.1.4, 2.1.2.10), encoded by YALI0E00242g and YALI0F02849g and YALI0D20768g and YALI0A09856g. Reaction included due to orthology and bidirectional BLAST with S. cerevisiae gene, added by getModelFromHomology, manual curated grRules
- dihydrofolic acid + NADP(+) -> H+ + NADPH + THF in the mitochondrion. dihydrofolate:NADP+ oxidoreductase (EC 1.5.1.3), encoded by YALI0C12771g. Reaction included from KEGG